Path2Models BMID000000140234: Tetracycline biosynthesis
Organism: Variovorax paradoxus (strain S110)
1 reaction and 6 genes.
The model assigns no subsystems; reactions are grouped by the KEGG pathway of their KEGG reaction, so a group may be only a fragment of its pathway. Arrows are two-way because the pipeline did not curate directions.

1. Acetyl-CoA:carbon-dioxide ligase (ADP-forming) (MNXR358_i), EC 6.4.1.2
   H(+) + malonyl-CoA(5-) + ADP + phosphate <-> acetyl-CoA(4-) + ATP + bicarbonate  (intracellular)
   Genes: Vapar_0949 or Vapar_0950 or Vapar_1413 or Vapar_3088 or Vapar_6362 or Vapar_6363
   KEGG R00742